One subsystem of AGORA2 Helicobacter pylori HP250BFiii, a genome-scale metabolic model of Helicobacter pylori HP250BFiii, version 2.01: 3 reactions and 3 genes.
Reactions are grouped by the subsystem they have in other AGORA2 strains.

- Adenine + 5-Phospho-alpha-D-ribose 1-diphosphate => AMP + Diphosphate in the cytoplasm. Adenine Phosphoribosyltransferase (EC 2.4.2.7, 2.4.2.8), encoded by HMPREF1445_RS08470 or WP_001006105.1. Rhea 16612; KEGG R00190; MetaNetX MNXR95482.
- Guanine + 5-Phospho-alpha-D-ribose 1-diphosphate => GMP + Diphosphate in the cytoplasm. Guanine Phosphoribosyltransferase (EC 2.4.2.22, 2.4.2.7, 2.4.2.8), encoded by HMPREF1445_RS08945. Rhea 25427; KEGG R01229; MetaNetX MNXR100409.
- Hypoxanthine + 5-Phospho-alpha-D-ribose 1-diphosphate => IMP + Diphosphate in the cytoplasm. Hypoxanthine Phosphoribosyltransferase (Hypoxanthine) (EC 2.4.2.8), no gene assigned. Rhea 17976; KEGG R01132; MetaNetX MNXR100752.

Genes: HMPREF1445_RS08470, WP_001006105.1, HMPREF1445_RS08945

Subsystem: Nucleotide salvage pathway